S59_minglc_871_04-11-2021 (andreas-wagner-uzh/community-assembly-2022): Methane metabolism
Organism: an organism or community that the file does not name
8 reactions.
The model file names no subsystems; reactions are grouped by the subsystem or pathway that their identifiers have in BiGG, VMH, KEGG or MetaCyc, so a group may be only a fragment of its pathway.

- H2O + Formylmethanofuran => for + Methanofuran in the cytosol. rxn07849, no gene assigned.
- O2 + meoh => H2O2 + Formaldehyde in the cytosol. Methanol:oxygen oxidereductase, no gene assigned.
- GSH + Formaldehyde <=> hmgth in the cytosol. S-(hydroxymethyl)glutathione synthase, no gene assigned.
- Formaldehyde + H4MPT => H2O + 5,10-Methylenetetrahydromethanopterin in the cytosol. rxn07847, no gene assigned.
- NADP + 5,10-Methylenetetrahydromethanopterin => NADPH + 5,10-Methenyltetrahydromethanopterin in the cytosol. rxn07848, no gene assigned.
- H2 + Coenzyme F420 <=> Reduced coenzyme F420 in the cytosol. Hydrogen:(acceptor) oxidoreductase, no gene assigned.
- 3-Sulfopyruvate <=> CO2 + Sulfoacetaldehyde in the cytosol. sulfopyruvate carboxy-lyase, no gene assigned.
- (2R)-Phosphosulfolactate <=> Phosphoenolpyruvate + Sulfite in the cytosol. (2R)-O-phospho-3-sulfolactate sulfo-lyase, no gene assigned.